# Folate biosynthesis - Psychrobacillus sp. INOP01
KEGG pathway psyb00790
Organism: Psychrobacillus sp. INOP01 (Prokaryotes > Bacteria > Bacilli > Psychrobacillus)
Genes are placed on KEGG's reference pathway by orthology. The organism may not use every step.
Class: Metabolism > Metabolism of cofactors and vitamins

Molybdenum cofactor biosynthesis, GTP => molybdenum cofactor (module M00880, complete in this genome):
Step 1: GTP => (8S)-3',8-Cyclo-7,8-dihydroguanosine 5'-triphosphate. GTP + S-Adenosyl-L-methionine + Reduced acceptor <=> (8S)-3',8-Cyclo-7,8-dihydroguanosine 5'-triphosphate + 5'-Deoxyadenosine + L-Methionine + Acceptor (R09394, EC 4.1.99.22). Catalysed by GTP 3',8-cyclase: moaA (KD050_19940).
Step 2: (8S)-3',8-Cyclo-7,8-dihydroguanosine 5'-triphosphate => Precursor Z. (8S)-3',8-Cyclo-7,8-dihydroguanosine 5'-triphosphate + H2O <=> Precursor Z + Diphosphate (R11372, EC 4.6.1.17). Catalysed by cyclic pyranopterin monophosphate synthase: moaC (KD050_19910).
Step 3: Precursor Z => Molybdopterin. Precursor Z + 2 Thiocarboxy-[sulfur-carrier protein] <=> Molybdopterin + 2 Sulfur-carrier protein (R09395, EC 2.8.1.12). Catalysed by molybdopterin synthase catalytic subunit: KD050_19925.
Step 4: Molybdopterin => Adenylated molybdopterin. ATP + Molybdopterin <=> Diphosphate + Adenylated molybdopterin (R09726, EC 2.7.7.75). Catalysed by molybdopterin adenylyltransferase: KD050_19905.
Step 5: Adenylated molybdopterin => Molybdoenzyme molybdenum cofactor. Adenylated molybdopterin + Molybdate <=> Molybdoenzyme molybdenum cofactor + AMP + H2O (R09735, EC 2.10.1.1). Catalysed by molybdopterin molybdotransferase: KD050_19915.

Tetrahydrofolate biosynthesis, GTP => THF (module M00126, partly present):
Step 1: GTP => Formamidopyrimidine nucleoside triphosphate. GTP + H2O <=> Formamidopyrimidine nucleoside triphosphate (R00428, EC 3.5.4.16). Catalysed by GTP cyclohydrolase IA: folE (KD050_19380).
Step 2: Formamidopyrimidine nucleoside triphosphate => 2,5-Diaminopyrimidine nucleoside triphosphate. Formamidopyrimidine nucleoside triphosphate + H2O <=> 2,5-Diaminopyrimidine nucleoside triphosphate + Formate (R05046, EC 3.5.4.16). Catalysed by GTP cyclohydrolase IA: folE.
Step 3: 2,5-Diaminopyrimidine nucleoside triphosphate <=> 2,5-Diamino-6-(5'-triphosphoryl-3',4'-trihydroxy-2'-oxopentyl)-amino-4-oxopyrimidine (R05048, EC 3.5.4.16). Catalysed by GTP cyclohydrolase IA: folE.
Step 4: 2,5-Diamino-6-(5'-triphosphoryl-3',4'-trihydroxy-2'-oxopentyl)-amino-4-oxopyrimidine => 7,8-Dihydroneopterin 3'-triphosphate. 7,8-Dihydroneopterin 3'-triphosphate + H2O <=> 2,5-Diamino-6-(5'-triphosphoryl-3',4'-trihydroxy-2'-oxopentyl)-amino-4-oxopyrimidine (R04639, EC 3.5.4.16). Catalysed by GTP cyclohydrolase IA: folE.
Step 5: 7,8-Dihydroneopterin 3'-triphosphate => Dihydroneopterin phosphate. Reaction R04638. No gene is listed for this step.
Step 6: Dihydroneopterin phosphate => 7,8-Dihydroneopterin. Reaction R04621. No gene is listed for this step.
Step 7: 7,8-Dihydroneopterin => 6-(Hydroxymethyl)-7,8-dihydropterin. 7,8-Dihydroneopterin <=> Glycolaldehyde + 6-(Hydroxymethyl)-7,8-dihydropterin (R03504, EC 4.1.2.25). Catalysed by 7,8-dihydroneopterin aldolase/epimerase/oxygenase: folB (KD050_11315).
Step 8: 6-(Hydroxymethyl)-7,8-dihydropterin => 6-Hydroxymethyl-7,8-dihydropterin diphosphate. ATP + 6-(Hydroxymethyl)-7,8-dihydropterin <=> AMP + 6-Hydroxymethyl-7,8-dihydropterin diphosphate (R03503, EC 2.7.6.3). Catalysed by 2-amino-4-hydroxy-6-hydroxymethyldihydropteridine diphosphokinase: folK (KD050_11320).
Step 9: From the product of step 7: 6-(Hydroxymethyl)-7,8-dihydropterin => Dihydropteroate. 6-(Hydroxymethyl)-7,8-dihydropterin + 4-Aminobenzoate <=> Dihydropteroate + H2O (R03066, EC 2.5.1.15). Catalysed by dihydropteroate synthase: folP (KD050_11310).
Step 10: From the product of step 8: 6-Hydroxymethyl-7,8-dihydropterin diphosphate => Dihydropteroate. 6-Hydroxymethyl-7,8-dihydropterin diphosphate + 4-Aminobenzoate <=> Diphosphate + Dihydropteroate (R03067, EC 2.5.1.15). Catalysed by dihydropteroate synthase: folP.
Step 11: Dihydropteroate => Dihydrofolate. ATP + Dihydropteroate + L-Glutamate <=> ADP + Orthophosphate + Dihydrofolate (R02237, EC 6.3.2.12, 6.3.2.17). Catalysed by dihydrofolate synthase / folylpolyglutamate synthase: KD050_02850.
Step 12: Dihydrofolate <=> Tetrahydrofolate. Tetrahydrofolate + NAD+ <=> Dihydrofolate + NADH + H+ (R00936, EC 1.5.1.3). Catalysed by dihydrofolate reductase: KD050_20290; dihydrofolate reductase (trimethoprim resistance protein): dfr_DGK (KD050_18595). Alternatively: Tetrahydrofolate + NADP+ <=> Dihydrofolate + NADPH + H+ (R00939, EC 1.5.1.3). Catalysed by dihydrofolate reductase: KD050_20290; dihydrofolate reductase (trimethoprim resistance protein): dfr_DGK.

PreQ1 biosynthesis, GTP => 7-Aminomethyl-7-deazaguanine (module M00988, partly present):
Step 1: GTP => Formamidopyrimidine nucleoside triphosphate. Reaction R00428 (folE), as in step 1 of module M00126.
Step 2: Formamidopyrimidine nucleoside triphosphate => 2,5-Diaminopyrimidine nucleoside triphosphate. Reaction R05046 (folE), as in step 2 of module M00126.
Step 3: 2,5-Diaminopyrimidine nucleoside triphosphate => 2,5-Diamino-6-(5'-triphosphoryl-3',4'-trihydroxy-2'-oxopentyl)-amino-4-oxopyrimidine. Reaction R05048 (folE), as in step 3 of module M00126.
Step 4: 2,5-Diamino-6-(5'-triphosphoryl-3',4'-trihydroxy-2'-oxopentyl)-amino-4-oxopyrimidine => 7,8-Dihydroneopterin 3'-triphosphate. Reaction R04639 (folE), as in step 4 of module M00126.
Step 5: 7,8-Dihydroneopterin 3'-triphosphate => 6-Carboxy-5,6,7,8-tetrahydropterin. Reaction R09959. No gene is listed for this step.
Step 6: 6-Carboxy-5,6,7,8-tetrahydropterin => 7-Carboxy-7-carbaguanine. Reaction R10002. No gene is listed for this step.
Step 7: 7-Carboxy-7-carbaguanine => 7-Cyano-7-carbaguanine. 2 ATP + Ammonia + 7-Carboxy-7-carbaguanine <=> 2 AMP + 2 Diphosphate + 7-Cyano-7-carbaguanine (R09978, EC 6.3.4.20). Catalysed by 7-cyano-7-deazaguanine synthase: queC (KD050_12560).
Step 8: 7-Cyano-7-carbaguanine => 7-Aminomethyl-7-carbaguanine. 7-Aminomethyl-7-carbaguanine + 2 NADP+ <=> 7-Cyano-7-carbaguanine + 2 NADPH + 2 H+ (R07605, EC 1.7.1.13). Catalysed by 7-cyano-7-deazaguanine reductase: queF (KD050_12555).

Further reactions:
- GTP => 2,5-Diamino-6-(5-phospho-D-ribosylamino)pyrimidin-4(3H)-one. GTP + 4 H2O <=> Formate + 2,5-Diamino-6-(5-phospho-D-ribosylamino)pyrimidin-4(3H)-one + 2 Orthophosphate (R00425, EC 3.5.4.25). Catalysed by GTP cyclohydrolase II: KD050_02885; 3,4-dihydroxy 2-butanone 4-phosphate synthase / GTP cyclohydrolase II: ribB (KD050_18075).
- 7,8-Dihydroneopterin => 7,8-Dihydroxanthopterin. 7,8-Dihydroneopterin + Oxygen <=> 7,8-Dihydroxanthopterin + Formate + Glycolaldehyde (R11037, EC 1.13.11.81). Catalysed by 7,8-dihydroneopterin aldolase/epimerase/oxygenase: folB.
- 7,8-Dihydroneopterin <=> 7,8-Dihydromonapterin (R11073, EC 5.1.99.8). Catalysed by 7,8-dihydroneopterin aldolase/epimerase/oxygenase: folB.
- Dihydrofolate <=> Folate. Dihydrofolate + NAD+ <=> Folate + NADH + H+ (R02235, EC 1.5.1.3). Catalysed by dihydrofolate reductase: KD050_20290; dihydrofolate reductase (trimethoprim resistance protein): dfr_DGK.
- Folate => Tetrahydrofolate. Tetrahydrofolate + 2 NAD+ <=> Folate + 2 NADH + 2 H+ (R00937, EC 1.5.1.3). Catalysed by dihydrofolate reductase: KD050_20290; dihydrofolate reductase (trimethoprim resistance protein): dfr_DGK.
- Tetrahydrofolate <=> THF-L-glutamate. ATP + Tetrahydrofolate + L-Glutamate <=> ADP + Orthophosphate + THF-L-glutamate (R00942, EC 6.3.2.17). Catalysed by dihydrofolate synthase / folylpolyglutamate synthase: KD050_02850.
- Folate => Tetrahydrofolate. Tetrahydrofolate + 2 NADP+ <=> Folate + 2 NADPH + 2 H+ (R00940, EC 1.5.1.3). Catalysed by dihydrofolate reductase: KD050_20290; dihydrofolate reductase (trimethoprim resistance protein): dfr_DGK.
- Dihydrofolate <=> Folate. Dihydrofolate + NADP+ <=> Folate + NADPH + H+ (R02236, EC 1.5.1.3). Catalysed by dihydrofolate reductase: KD050_20290; dihydrofolate reductase (trimethoprim resistance protein): dfr_DGK.
- 7,8-Dihydrobiopterin => Tetrahydrobiopterin. Tetrahydrobiopterin + NADP+ <=> 7,8-Dihydrobiopterin + NADPH + H+ (R11765, EC 1.5.1.3). Catalysed by dihydrofolate reductase: KD050_20290.
- Molybdoenzyme molybdenum cofactor => Guanylyl molybdenum cofactor. Molybdoenzyme molybdenum cofactor + GTP <=> Guanylyl molybdenum cofactor + Diphosphate (R11581, EC 2.7.7.77). Catalysed by molybdenum cofactor guanylyltransferase: KD050_19935.
- 4-Amino-4-deoxychorismate => 4-Aminobenzoate. 4-Amino-4-deoxychorismate <=> 4-Aminobenzoate + Pyruvate (R05553, EC 4.1.3.38). Catalysed by 4-amino-4-deoxychorismate lyase: pabC (KD050_11305).
- Chorismate => 4-Amino-4-deoxychorismate. Chorismate + 2 L-Glutamine + H2O <=> 4-Amino-4-deoxychorismate + 2 L-Glutamate + Ammonia (R12939, EC 2.6.1.123). Catalysed by 4-amino-4-deoxychorismate synthase (2-amino-4-deoxychorismate-forming) component II: pabA (KD050_11300); 4-amino-4-deoxychorismate synthase (2-amino-4-deoxychorismate-forming) component I: KD050_11295.
- THF-polyglutamate <=> THF-polyglutamate. ATP + THF-polyglutamate(n) + L-Glutamate <=> ADP + Orthophosphate + THF-polyglutamate(n+1) (R04241, EC 6.3.2.17). Catalysed by dihydrofolate synthase / folylpolyglutamate synthase: KD050_02850.

Modules complete in this genome:
- Molybdenum cofactor biosynthesis, GTP => molybdenum cofactor (M00880)
